AGORA2 Lachnoclostridium nov ERR1022392: Plant polysaccharide degradation
Organism: Lachnoclostridium nov ERR1022392
5 reactions and 9 genes.
Reactions are grouped by the subsystem they have in other AGORA2 strains.

reaction | equation | compartment | EC | gene rule | PMID
a-galactosidase (stachyose) | H2O + Stachyose <-> D-Galactose + Raffinose | cytoplasm | 3.2.1.22 | ERR1022392.contigs.RAST.CDS.433 or ERR1022392.contigs.RAST.CDS.2795 or ERR1022392.contigs.RAST.CDS.4301 or ERR1022392.contigs.RAST.CDS.4817 | -
Raffinose galactohydrolase | H2O + Raffinose -> D-Galactose + Sucrose | cytoplasm | 3.2.1.22 | ERR1022392.contigs.RAST.CDS.433 or ERR1022392.contigs.RAST.CDS.2795 or ERR1022392.contigs.RAST.CDS.4301 or ERR1022392.contigs.RAST.CDS.4817 | -
sucrose hydrolyzing enzyme | H2O + Sucrose -> D-Fructose + D-glucose | cytoplasm | 3.2.1.26 | ERR1022392.contigs.RAST.CDS.3798 or ERR1022392.contigs.RAST.CDS.3797 or ERR1022392.contigs.RAST.CDS.5397 | -
raffinose hydrolyzing enzyme | H2O + Raffinose -> D-Fructose + Melibiose | cytoplasm | 3.2.1.26 | ERR1022392.contigs.RAST.CDS.5391 or ERR1022392.contigs.RAST.CDS.5218 | -
a-galactosidase (melibiose) | H2O + Melibiose -> D-Galactose + D-glucose | cytoplasm | 3.2.1.22 | ERR1022392.contigs.RAST.CDS.433 or ERR1022392.contigs.RAST.CDS.2795 or ERR1022392.contigs.RAST.CDS.4817 or ERR1022392.contigs.RAST.CDS.4301 | -

Genes: ERR1022392.contigs.RAST.CDS.433, ERR1022392.contigs.RAST.CDS.2795, ERR1022392.contigs.RAST.CDS.4817, ERR1022392.contigs.RAST.CDS.4301, ERR1022392.contigs.RAST.CDS.5391, ERR1022392.contigs.RAST.CDS.5218, ERR1022392.contigs.RAST.CDS.3798, ERR1022392.contigs.RAST.CDS.3797, ERR1022392.contigs.RAST.CDS.5397